streptorubin B biosynthesis in an organism or community that the file does not name
Subsystem of ccme_p (ZOROLOLO/Chroococcidiopsis_GEM), a genome-scale metabolic model of an organism or community that the file does not name. It holds 77 reactions and 13 genes.

1. Dodecanoyl-[acyl-carrier protein]:malonyl-CoA C-acyltransferase(decarboxylating, oxoacyl- and enoyl-reducing), EC 1.3.1.9
   H+ + NADH + (2E)-Dodecenoyl-[acp] → NAD + Dodecanoyl-ACP  (cytosol)
   Genes: NZ_CP083761_1_2234 or NZ_CP083761_1_2260 or NZ_CP083761_1_2732 or NZ_CP083761_1_3134 or NZ_CP083761_1_3135 or NZ_CP083761_1_5400 or NZ_CP083762_1_683

2. dodecanoyl-[acyl-carrier-protein]:malonyl-[acyl-carrier-protein] C-acyltransferase (decarboxylating), EC 2.3.1.179, 2.3.1.41
   H+ + Dodecanoyl-ACP + Malonyl-acyl-carrierprotein- → CO2 + 3-oxotetradecanoyl-acp + ACP  (cytosol)
   Genes: NZ_CP083761_1_2234 or NZ_CP083761_1_2260 or NZ_CP083761_1_2784 or NZ_CP083761_1_3133 or NZ_CP083761_1_3134 or NZ_CP083761_1_3135 or NZ_CP083761_1_4205 or NZ_CP083761_1_4432 or NZ_CP083761_1_5165 or NZ_CP083761_1_5400 or NZ_CP083762_1_683

3. (3R)-3-Hydroxytetradecanoyl-[acyl-carrier-protein]:NADP+ oxidoreductase, EC 1.1.1.100
   NADP + HMA ⇌ H+ + NADPH + 3-oxotetradecanoyl-acp  (cytosol)
   Genes: NZ_CP083761_1_2234 or NZ_CP083761_1_2260 or NZ_CP083761_1_3134 or NZ_CP083761_1_3135 or NZ_CP083761_1_4432 or NZ_CP083761_1_5400 or NZ_CP083762_1_683

4. acetyl-CoA:[acyl-carrier-protein] S-acetyltransferase, EC 2.3.1.180
   Acetyl-CoA + ACP ⇌ CoA + Acetyl-ACP  (cytosol)
   Genes: NZ_CP083761_1_2234 or NZ_CP083761_1_2260 or NZ_CP083761_1_3134 or NZ_CP083761_1_3135 or NZ_CP083761_1_4432 or NZ_CP083761_1_5165 or NZ_CP083761_1_5400 or NZ_CP083762_1_683

5. Acyl-[acyl-carrier-protein]:malonyl-[acyl-carrier-protein] C-acyltransferase (decarboxylating), EC 2.3.1.179, 2.3.1.41
   H+ + Malonyl-acyl-carrierprotein- + Acetyl-ACP → CO2 + Acetoacetyl-ACP + ACP  (cytosol)
   Genes: NZ_CP083761_1_2234 or NZ_CP083761_1_2260 or NZ_CP083761_1_2784 or NZ_CP083761_1_3133 or NZ_CP083761_1_3134 or NZ_CP083761_1_3135 or NZ_CP083761_1_4205 or NZ_CP083761_1_4432 or NZ_CP083761_1_5165 or NZ_CP083761_1_5400 or NZ_CP083762_1_683

6. (3R)-3-Hydroxybutanoyl-[acyl-carrier protein]:NADP+ oxidoreductase, EC 1.1.1.100
   NADP + (R)-3-Hydroxybutanoyl-[acyl-carrier protein] ⇌ H+ + NADPH + Acetoacetyl-ACP  (cytosol)
   Genes: NZ_CP083761_1_2234 or NZ_CP083761_1_2260 or NZ_CP083761_1_3134 or NZ_CP083761_1_3135 or NZ_CP083761_1_4432 or NZ_CP083761_1_5400 or NZ_CP083762_1_683

7. (3R)-3-Hydroxybutanoyl-[acyl-carrier-protein] hydro-lyase, EC 4.2.1.59
   (R)-3-Hydroxybutanoyl-[acyl-carrier protein] → H2O + But-2-enoyl-[acyl-carrier protein]  (cytosol)
   Genes: NZ_CP083761_1_485

8. Butyryl-[acyl-carrier protein]:malonyl-CoA C-acyltransferase(decarboxylating, oxoacyl- and enoyl-reducing), EC 1.3.1.9
   H+ + NADH + But-2-enoyl-[acyl-carrier protein] → NAD + Butyryl-ACP  (cytosol)
   Genes: NZ_CP083761_1_2234 or NZ_CP083761_1_2260 or NZ_CP083761_1_2732 or NZ_CP083761_1_3134 or NZ_CP083761_1_3135 or NZ_CP083761_1_5400 or NZ_CP083762_1_683

9. butyryl-[acyl-carrier protein]:malonyl-[acyl-carrier-protein] C-acyltransferase (decarboxylating), EC 2.3.1.179, 2.3.1.41
   H+ + Butyryl-ACP + Malonyl-acyl-carrierprotein- → CO2 + 3-Oxohexanoyl-[acp] + ACP  (cytosol)
   Genes: NZ_CP083761_1_2234 or NZ_CP083761_1_2260 or NZ_CP083761_1_2784 or NZ_CP083761_1_3133 or NZ_CP083761_1_3134 or NZ_CP083761_1_3135 or NZ_CP083761_1_4205 or NZ_CP083761_1_4432 or NZ_CP083761_1_5165 or NZ_CP083761_1_5400 or NZ_CP083762_1_683

10. (3R)-3-Hydroxyhexanoyl-[acyl-carrier-protein]:NADP+ oxidoreductase, EC 1.1.1.100
   NADP + D-3-Hydroxyhexanoyl-[acp] ⇌ H+ + NADPH + 3-Oxohexanoyl-[acp]  (cytosol)
   Genes: NZ_CP083761_1_2234 or NZ_CP083761_1_2260 or NZ_CP083761_1_3134 or NZ_CP083761_1_3135 or NZ_CP083761_1_4432 or NZ_CP083761_1_5400 or NZ_CP083762_1_683

11. 3-hydroxyacyl-[acyl-carrier-protein] dehydratase (n-C4:0), EC 4.2.1.59
   (R)-3-Hydroxyacyl-[acyl-carrier protein] ⇌ H2O + But-2-enoyl-[acyl-carrier protein]  (cytosol)
   Genes: NZ_CP083761_1_485

12. (3R)-3-Hydroxybutanoyl-[acyl-carrier-protein] hydro-lyase, EC 2.3.1.85, 2.3.1.86
   D-3-Hydroxyhexanoyl-[acp] ⇌ H2O + (2E)-Hexenoyl-[acp]  (cytosol)
   Genes: NZ_CP083761_1_2234 or NZ_CP083761_1_2260 or NZ_CP083761_1_3134 or NZ_CP083761_1_3135 or NZ_CP083761_1_4432 or NZ_CP083761_1_485 or NZ_CP083761_1_5400 or NZ_CP083762_1_683

13. Hexanoyl-[acyl-carrier protein]:malonyl-CoA C-acyltransferase(decarboxylating, oxoacyl- and enoyl-reducing), EC 1.3.1.9
   H+ + NADH + (2E)-Hexenoyl-[acp] → NAD + Hexanoyl-ACP  (cytosol)
   Genes: NZ_CP083761_1_2234 or NZ_CP083761_1_2260 or NZ_CP083761_1_2732 or NZ_CP083761_1_3134 or NZ_CP083761_1_3135 or NZ_CP083761_1_5400 or NZ_CP083762_1_683

14. hexanoyl-[acyl-carrier protein]:malonyl-[acyl-carrier-protein] C-acyltransferase (decarboxylating), EC 2.3.1.179, 2.3.1.41
   H+ + Hexanoyl-ACP + Malonyl-acyl-carrierprotein- → CO2 + 3-oxooctanoyl-acp + ACP  (cytosol)
   Genes: NZ_CP083761_1_2234 or NZ_CP083761_1_2260 or NZ_CP083761_1_2784 or NZ_CP083761_1_3133 or NZ_CP083761_1_3134 or NZ_CP083761_1_3135 or NZ_CP083761_1_4205 or NZ_CP083761_1_4432 or NZ_CP083761_1_5165 or NZ_CP083761_1_5400 or NZ_CP083762_1_683

15. (3R)-3-Hydroxyoctanoyl-[acyl-carrier-protein]:NADP+ oxidoreductase, EC 1.1.1.100
   NADP + (R)-3-Hydroxyoctanoyl-[acyl-carrier protein] ⇌ H+ + NADPH + 3-oxooctanoyl-acp  (cytosol)
   Genes: NZ_CP083761_1_2234 or NZ_CP083761_1_2260 or NZ_CP083761_1_3134 or NZ_CP083761_1_3135 or NZ_CP083761_1_4432 or NZ_CP083761_1_5400 or NZ_CP083762_1_683

16. (3R)-3-Hydroxypalmitoyl-[acyl-carrier-protein] hydro-lyase, EC 2.3.1.85, 2.3.1.86
   R-3-hydroxypalmitoyl-acyl-carrierprotein- ⇌ H2O + (2E)-Hexadecenoyl-[acp]  (cytosol)
   Genes: NZ_CP083761_1_2234 or NZ_CP083761_1_2260 or NZ_CP083761_1_3134 or NZ_CP083761_1_3135 or NZ_CP083761_1_4432 or NZ_CP083761_1_485 or NZ_CP083761_1_5400 or NZ_CP083762_1_683

17. Hexadecanoyl-[acyl-carrier protein]:malonyl-CoA C-acyltransferase(decarboxylating, oxoacyl- and enoyl-reducing), EC 1.3.1.9
   H+ + NADH + (2E)-Hexadecenoyl-[acp] → NAD + hexadecanoyl-acp  (cytosol)
   Genes: NZ_CP083761_1_2234 or NZ_CP083761_1_2260 or NZ_CP083761_1_2732 or NZ_CP083761_1_3134 or NZ_CP083761_1_3135 or NZ_CP083761_1_5400 or NZ_CP083762_1_683

18. trans hexadecenoyl-[acp] reductase, EC 1.3.1.9
   H+ + NADH + (2E)-Hexadecenoyl-[acp] → NAD + Palmitoyl-ACP  (cytosol)
   Genes: NZ_CP083761_1_2732

19. 3-oxoacyl-[acyl-carrier-protein] synthase (n-C18:0), EC 2.3.1.179, 2.3.1.41
   H+ + Malonyl-acyl-carrierprotein- + Palmitoyl-ACP → CO2 + ACP + 3-Oxooctadecanoyl-[acyl-carrier protein]  (cytosol)
   Genes: NZ_CP083761_1_2784 or NZ_CP083761_1_3133 or NZ_CP083761_1_4205

20. 3-oxoacyl-[acyl-carrier-protein] reductase (n-C18:0), EC 1.1.1.100
   H+ + NADPH + 3-Oxooctadecanoyl-[acyl-carrier protein] ⇌ NADP + R-3-Hydroxyoctadecanoyl-acyl-carrierprotein-  (cytosol)
   Genes: NZ_CP083761_1_4432

21. 3-hydroxyacyl-[acyl-carrier-protein] dehydratase (n-C18:0), EC 4.2.1.59
   R-3-Hydroxyoctadecanoyl-acyl-carrierprotein- → H2O + trans-octadec-2-enoyl-[acyl-carrier protein]  (cytosol)
   Genes: NZ_CP083761_1_485

22. (3R)-3-Hydroxybutanoyl-[acyl-carrier-protein] hydro-lyase, EC 2.3.1.85, 2.3.1.86
   (R)-3-Hydroxyoctanoyl-[acyl-carrier protein] → H2O + (2E)-Octenoyl-[acp]  (cytosol)
   Genes: NZ_CP083761_1_2234 or NZ_CP083761_1_2260 or NZ_CP083761_1_3134 or NZ_CP083761_1_3135 or NZ_CP083761_1_4432 or NZ_CP083761_1_485 or NZ_CP083761_1_5400 or NZ_CP083762_1_683

23. Octanoyl-[acyl-carrier protein]:malonyl-CoA C-acyltransferase(decarboxylating, oxoacyl- and enoyl-reducing), EC 1.3.1.9
   H+ + NADH + (2E)-Octenoyl-[acp] → NAD + Octanoyl-ACP  (cytosol)
   Genes: NZ_CP083761_1_2234 or NZ_CP083761_1_2260 or NZ_CP083761_1_2732 or NZ_CP083761_1_3134 or NZ_CP083761_1_3135 or NZ_CP083761_1_5400 or NZ_CP083762_1_683

24. Octanoyl-[acyl-carrier protein]:malonyl-[acyl-carrier-protein] C-acyltransferase (decarboxylating), EC 2.3.1.179, 2.3.1.41
   H+ + Octanoyl-ACP + Malonyl-acyl-carrierprotein- → CO2 + 3-oxodecanoyl-acp + ACP  (cytosol)
   Genes: NZ_CP083761_1_2234 or NZ_CP083761_1_2260 or NZ_CP083761_1_2784 or NZ_CP083761_1_3133 or NZ_CP083761_1_3134 or NZ_CP083761_1_3135 or NZ_CP083761_1_4205 or NZ_CP083761_1_4432 or NZ_CP083761_1_5165 or NZ_CP083761_1_5400 or NZ_CP083762_1_683

25. (3R)-3-Hydroxydecanoyl-[acyl-carrier-protein]:NADP+ oxidoreductase, EC 1.1.1.100
   H+ + NADPH + 3-oxodecanoyl-acp → NADP + (R)-3-Hydroxydecanoyl-[acyl-carrier protein]  (cytosol)
   Genes: NZ_CP083761_1_2234 or NZ_CP083761_1_2260 or NZ_CP083761_1_3134 or NZ_CP083761_1_3135 or NZ_CP083761_1_4432 or NZ_CP083761_1_5400 or NZ_CP083762_1_683

26. (3R)-3-Hydroxybutanoyl-[acyl-carrier-protein] hydro-lyase, EC 2.3.1.85, 2.3.1.86
   (R)-3-Hydroxydecanoyl-[acyl-carrier protein] ⇌ H2O + (2E)-Decenoyl-[acp]  (cytosol)
   Genes: NZ_CP083761_1_2234 or NZ_CP083761_1_2260 or NZ_CP083761_1_3134 or NZ_CP083761_1_3135 or NZ_CP083761_1_4432 or NZ_CP083761_1_485 or NZ_CP083761_1_5400 or NZ_CP083762_1_683

27. Decanoyl-[acyl-carrier protein]:malonyl-CoA C-acyltransferase(decarboxylating, oxoacyl- and enoyl-reducing), EC 1.3.1.9
   H+ + NADH + (2E)-Decenoyl-[acp] → NAD + Decanoyl-ACP  (cytosol)
   Genes: NZ_CP083761_1_2234 or NZ_CP083761_1_2260 or NZ_CP083761_1_2732 or NZ_CP083761_1_3134 or NZ_CP083761_1_3135 or NZ_CP083761_1_5400 or NZ_CP083762_1_683

28. Decanoyl-[acyl-carrier protein]:malonyl-[acyl-carrier-protein] C-acyltransferase (decarboxylating), EC 2.3.1.179, 2.3.1.41
   H+ + Decanoyl-ACP + Malonyl-acyl-carrierprotein- → CO2 + 3-oxododecanoyl-acp + ACP  (cytosol)
   Genes: NZ_CP083761_1_2234 or NZ_CP083761_1_2260 or NZ_CP083761_1_2784 or NZ_CP083761_1_3133 or NZ_CP083761_1_3134 or NZ_CP083761_1_3135 or NZ_CP083761_1_4205 or NZ_CP083761_1_4432 or NZ_CP083761_1_5165 or NZ_CP083761_1_5400 or NZ_CP083762_1_683

29. (3R)-3-Hydroxydodecanoyl-[acyl-carrier-protein]:NADP+ oxidoreductase, EC 1.1.1.100
   NADP + D-3-Hydroxydodecanoyl-[acp] ⇌ H+ + NADPH + 3-oxododecanoyl-acp  (cytosol)
   Genes: NZ_CP083761_1_2234 or NZ_CP083761_1_2260 or NZ_CP083761_1_3134 or NZ_CP083761_1_3135 or NZ_CP083761_1_4432 or NZ_CP083761_1_5400 or NZ_CP083762_1_683

30. (3R)-3-Hydroxypalmitoyl-[acyl-carrier-protein] hydro-lyase, EC 2.3.1.85, 2.3.1.86
   HMA ⇌ H2O + (2E)-Tetradecenoyl-[acp]  (cytosol)
   Genes: NZ_CP083761_1_2234 or NZ_CP083761_1_2260 or NZ_CP083761_1_3134 or NZ_CP083761_1_3135 or NZ_CP083761_1_4432 or NZ_CP083761_1_485 or NZ_CP083761_1_5400 or NZ_CP083762_1_683

31. Tetradecanoyl-[acyl-carrier protein]:malonyl-CoA C-acyltransferase(decarboxylating, oxoacyl- and enoyl-reducing), EC 1.3.1.9
   H+ + NADH + (2E)-Tetradecenoyl-[acp] → NAD + Myristoyl-ACP  (cytosol)
   Genes: NZ_CP083761_1_2234 or NZ_CP083761_1_2260 or NZ_CP083761_1_2732 or NZ_CP083761_1_3134 or NZ_CP083761_1_3135 or NZ_CP083761_1_5400 or NZ_CP083762_1_683

32. Tetradecanoyl-[acyl-carrier protein]:malonyl-[acyl-carrier-protein] C-acyltransferase (decarboxylating), EC 2.3.1.179, 2.3.1.41
   H+ + Myristoyl-ACP + Malonyl-acyl-carrierprotein- → CO2 + 3-oxohexadecanoyl-acp + ACP  (cytosol)
   Genes: NZ_CP083761_1_2234 or NZ_CP083761_1_2260 or NZ_CP083761_1_2784 or NZ_CP083761_1_3133 or NZ_CP083761_1_3134 or NZ_CP083761_1_3135 or NZ_CP083761_1_4205 or NZ_CP083761_1_4432 or NZ_CP083761_1_5165 or NZ_CP083761_1_5400 or NZ_CP083762_1_683

33. (3R)-3-Hydroxypalmitoyl-[acyl-carrier-protein]:NADP+ oxidoreductase, EC 1.1.1.100
   NADP + R-3-hydroxypalmitoyl-acyl-carrierprotein- ⇌ H+ + NADPH + 3-oxohexadecanoyl-acp  (cytosol)
   Genes: NZ_CP083761_1_2234 or NZ_CP083761_1_2260 or NZ_CP083761_1_3134 or NZ_CP083761_1_3135 or NZ_CP083761_1_4432 or NZ_CP083761_1_5400 or NZ_CP083762_1_683

34. 4-methyl-3-oxo-hexanoyl-ACP:NADP+ oxidoreductase, EC 1.1.1.100
   H+ + NADPH + 4-methyl-3-oxo-hexanoyl-ACP ⇌ NADP + 4-methyl-3-hydroxy-hexanoyl-ACP  (cytosol)
   Genes: NZ_CP083761_1_4432

35. 6-methyl-3-oxo-octanoyl-ACP:NADP+ oxidoreductase, EC 1.1.1.100
   H+ + NADPH + 6-methyl-3-oxo-octanoyl-ACP ⇌ NADP + 6-methyl-3-hydroxy-octanoyl-ACP  (cytosol)
   Genes: NZ_CP083761_1_4432

36. 8-methyl-3-oxo-decanoyl-ACP:NADP+ oxidoreductase, EC 1.1.1.100
   H+ + NADPH + 8-methyl-3-oxo-decanoyl-ACP ⇌ NADP + 8-methyl-3-hydroxy-decanoyl-ACP  (cytosol)
   Genes: NZ_CP083761_1_4432

37. 10-methyl-3-oxo-dodecanoyl-ACP:NADP+ oxidoreductase, EC 1.1.1.100
   H+ + NADPH + 10-methyl-3-oxo-dodecanoyl-ACP ⇌ NADP + 10-methyl-3-hydroxy-dodecanoyl-ACP  (cytosol)
   Genes: NZ_CP083761_1_4432

38. 12-methyl-3-oxo-tetra-decanoyl-ACP:NADP+ oxidoreductase, EC 1.1.1.100
   H+ + NADPH + 12-methyl-3-oxo-tetra-decanoyl-ACP ⇌ NADP + 12-methyl-3-hydroxy-tetra-decanoyl-ACP  (cytosol)
   Genes: NZ_CP083761_1_4432

39. 14-methyl-3-oxo-hexa-decanoyl-ACP:NADP+ oxidoreductase, EC 1.1.1.100
   H+ + NADPH + 14-methyl-3-oxo-hexa-decanoyl-ACP ⇌ NADP + 14-methyl-3-hydroxy-hexa-decanoyl-ACP  (cytosol)
   Genes: NZ_CP083761_1_4432

40. 5-methyl-3-oxo-hexanoyl-ACP:NADP+ oxidoreductase, EC 1.1.1.100
   H+ + NADPH + 5-methyl-3-oxo-hexanoyl-ACP ⇌ NADP + 5-methyl-3-hydroxy-hexanoyl-ACP  (cytosol)
   Genes: NZ_CP083761_1_4432

41. 7-methyl-3-oxo-octanoyl-ACP:NADP+ oxidoreductase, EC 1.1.1.100
   H+ + NADPH + 7-methyl-3-oxo-octanoyl-ACP ⇌ NADP + 7-methyl-3-hydroxy-octanoyl-ACP  (cytosol)
   Genes: NZ_CP083761_1_4432

42. 9-methyl-3-oxo-decanoyl-ACP:NADP+ oxidoreductase, EC 1.1.1.100
   H+ + NADPH + 9-methyl-3-oxo-decanoyl-ACP ⇌ NADP + 9-methyl-3-hydroxy-decanoyl-ACP  (cytosol)
   Genes: NZ_CP083761_1_4432

43. 11-methyl-3-oxo-dodecanoyl-ACP:NADP+ oxidoreductase, EC 1.1.1.100
   H+ + NADPH + 11-methyl-3-oxo-dodecanoyl-ACP ⇌ NADP + 11-methyl-3-hydroxy-dodecanoyl-ACP  (cytosol)
   Genes: NZ_CP083761_1_4432

44. 13-methyl-3-oxo-tetra-decanoyl-ACP:NADP+ oxidoreductase, EC 1.1.1.100
   H+ + NADPH + 13-methyl-3-oxo-tetra-decanoyl-ACP ⇌ NADP + 13-methyl-3-hydroxy-tetra-decanoyl-ACP  (cytosol)
   Genes: NZ_CP083761_1_4432

45. 15-methyl-3-oxo-hexa-decanoyl-ACP:NADP+ oxidoreductase, EC 1.1.1.100
   H+ + NADPH + 15-methyl-3-oxo-hexa-decanoyl-ACP ⇌ NADP + 15-methyl-3-hydroxy-hexa-decanoyl-ACP  (cytosol)
   Genes: NZ_CP083761_1_4432

46. 4-methyl-3-oxo-pentanoyl-ACP:NADP+ oxidoreductase, EC 1.1.1.100
   H+ + NADPH + 4-methyl-3-oxo-pentanoyl-ACP ⇌ NADP + 4-methyl-3-hydroxy-pentanoyl-ACP  (cytosol)
   Genes: NZ_CP083761_1_4432

47. 6-methyl-3-oxo-heptanoyl-ACP:NADP+ oxidoreductase, EC 1.1.1.100
   H+ + NADPH + 6-methyl-3-oxo-heptanoyl-ACP ⇌ NADP + 6-methyl-3-hydroxy-heptanoyl-ACP  (cytosol)
   Genes: NZ_CP083761_1_4432

48. 8-methyl-3-oxo-nonanoyl-ACP:NADP+ oxidoreductase, EC 1.1.1.100
   H+ + NADPH + 8-methyl-3-oxo-nonanoyl-ACP ⇌ NADP + 8-methyl-3-hydroxy-nonanoyl-ACP  (cytosol)
   Genes: NZ_CP083761_1_4432

49. 10-methyl-3-oxo-undecanoyl-ACP:NADP+ oxidoreductase, EC 1.1.1.100
   H+ + NADPH + 10-methyl-3-oxo-undecanoyl-ACP ⇌ NADP + 10-methyl-3-hydroxy-undecanoyl-ACP  (cytosol)
   Genes: NZ_CP083761_1_4432

50. 12-methyl-3-oxo-tridecanoyl-ACP:NADP+ oxidoreductase, EC 1.1.1.100
   H+ + NADPH + 12-methyl-3-oxo-tridecanoyl-ACP ⇌ NADP + 12-methyl-3-hydroxy-tridecanoyl-ACP  (cytosol)
   Genes: NZ_CP083761_1_4432

51. 14-methyl-3-oxo-pentadecanoyl-ACP:NADP+ oxidoreductase, EC 1.1.1.100
   H+ + NADPH + 14-methyl-3-oxo-pentadecanoyl-ACP ⇌ NADP + 14-methyl-3-hydroxy-pentadecanoyl-ACP  (cytosol)
   Genes: NZ_CP083761_1_4432

52. 3-Hydroxyoctodecanoyl-ACP:NADP+ oxidoreductase, EC 1.1.1.100
   H+ + NADPH + 3-Oxooctodecanoyl-ACP ⇌ NADP + 3-Hydroxyoctodecanoyl-ACP  (cytosol)
   Genes: NZ_CP083761_1_4432

53. acyl-[acyl-carrier-protein]:NAD+ oxidoreductase, EC 1.3.1.9
   H+ + NADH + trans-2,3-Dehydroacyl-[acyl-carrier protein] → NAD + Acyl-[acyl-carrier protein]  (cytosol)
   Genes: NZ_CP083761_1_2732

54. (3R)-3-Hydroxypalmitoyl-[acyl-carrier protein] hydro-lyase, EC 4.2.1.59
   R-3-hydroxypalmitoyl-acyl-carrierprotein- ⇌ H2O + 2-Hexadecenoyl-[acyl-carrier protein]  (cytosol)
   Genes: NZ_CP083761_1_485

55. rxn07579, EC 1.3.1.9
   H+ + NADH + (2E)-Octadecenoyl-[acp] → NAD + Stearoyl-[acyl-carrier protein]  (cytosol)
   Genes: NZ_CP083761_1_2732

56. 3-oxoacyl-[acyl-carrier-protein] synthase (n-C12:1), EC 2.3.1.179, 2.3.1.41
   H+ + Malonyl-acyl-carrierprotein- + cis-dec-3-enoyl-[acyl-carrier protein] → CO2 + ACP + 3-oxo-cis-dodec-5-enoyl-[acyl-carrier protein]  (cytosol)
   Genes: NZ_CP083761_1_2784 or NZ_CP083761_1_3133 or NZ_CP083761_1_4205

57. 3-oxoacyl-[acyl-carrier-protein] reductase (n-C12:1), EC 1.1.1.100
   H+ + NADPH + 3-oxo-cis-dodec-5-enoyl-[acyl-carrier protein] ⇌ NADP + (R)-3-hydroxy-cis-dodec-5-enoyl-[acyl-carrier protein]  (cytosol)
   Genes: NZ_CP083761_1_4432

58. 3-hydroxyacyl-[acyl-carrier-protein] dehydratase (n-C12:1), EC 4.2.1.59
   (R)-3-hydroxy-cis-dodec-5-enoyl-[acyl-carrier protein] → H2O + trans-3-cis-5-dodecenoyl-[acyl-carrier protein]  (cytosol)
   Genes: NZ_CP083761_1_485

59. enoyl-[acyl-carrier-protein] reductase (NADH) (n-C12:1), EC 1.3.1.9
   H+ + NADH + trans-3-cis-5-dodecenoyl-[acyl-carrier protein] ⇌ NAD + cis-dodec-5-enoyl-[acyl-carrier protein]  (cytosol)
   Genes: NZ_CP083761_1_2732

60. 3-oxoacyl-[acyl-carrier-protein] synthase (n-C14:1), EC 2.3.1.179, 2.3.1.41
   H+ + Malonyl-acyl-carrierprotein- + cis-dodec-5-enoyl-[acyl-carrier protein] → CO2 + ACP + 3-oxo-cis-myristol-7-eoyl-[acyl-carrier protein]  (cytosol)
   Genes: NZ_CP083761_1_2784 or NZ_CP083761_1_3133 or NZ_CP083761_1_4205

61. 3-oxoacyl-[acyl-carrier-protein] reductase (n-C14:1), EC 1.1.1.100
   H+ + NADPH + 3-oxo-cis-myristol-7-eoyl-[acyl-carrier protein] ⇌ NADP + (R)-3-hydroxy-cis-myristol-7-eoyl-[acyl-carrier protein]  (cytosol)
   Genes: NZ_CP083761_1_4432

62. 3-hydroxyacyl-[acyl-carrier-protein] dehydratase (n-C14:1), EC 4.2.1.59
   (R)-3-hydroxy-cis-myristol-7-eoyl-[acyl-carrier protein] → H2O + trans-3-cis-7-myristoleoyl-[acyl-carrier protein]  (cytosol)
   Genes: NZ_CP083761_1_485

63. enoyl-[acyl-carrier-protein] reductase (NADH) (n-C14:1), EC 1.3.1.9
   H+ + NADH + trans-3-cis-7-myristoleoyl-[acyl-carrier protein] ⇌ NAD + Tetradecenoyl-ACP  (cytosol)
   Genes: NZ_CP083761_1_2732

64. 3-oxoacyl-[acyl-carrier-protein] synthase (n-C16:1), EC 2.3.1.179, 2.3.1.41
   H+ + Malonyl-acyl-carrierprotein- + Tetradecenoyl-ACP → CO2 + ACP + 3-oxo-cis-palm-9-eoyl-[acyl-carrier protein]  (cytosol)
   Genes: NZ_CP083761_1_2784 or NZ_CP083761_1_3133 or NZ_CP083761_1_4205

65. 3-oxoacyl-[acyl-carrier-protein] reductase (n-C16:1), EC 1.1.1.100
   H+ + NADPH + 3-oxo-cis-palm-9-eoyl-[acyl-carrier protein] ⇌ NADP + (R)-3-hydroxy-cis-palm-9-eoyl-[acyl-carrier protein]  (cytosol)
   Genes: NZ_CP083761_1_4432

66. 3-hydroxyacyl-[acyl-carrier-protein] dehydratase (n-C16:1), EC 4.2.1.59
   (R)-3-hydroxy-cis-palm-9-eoyl-[acyl-carrier protein] → H2O + trans-3-cis-9-palmitoleoyl-[acyl-carrier protein]  (cytosol)
   Genes: NZ_CP083761_1_485

67. enoyl-[acyl-carrier-protein] reductase (NADH) (n-C16:1), EC 1.3.1.9
   H+ + NADH + trans-3-cis-9-palmitoleoyl-[acyl-carrier protein] ⇌ NAD + Hexadecenoyl-ACP  (cytosol)
   Genes: NZ_CP083761_1_2732

68. 3-oxoacyl-[acyl-carrier-protein] synthase (n-C18:1), EC 2.3.1.179, 2.3.1.41
   H+ + Malonyl-acyl-carrierprotein- + Hexadecenoyl-ACP → CO2 + ACP + 3-oxo-cis-vacc-11-enoyl-[acyl-carrier protein]  (cytosol)
   Genes: NZ_CP083761_1_2784 or NZ_CP083761_1_3133 or NZ_CP083761_1_4205

69. 3-oxoacyl-[acyl-carrier-protein] reductase (n-C18:1), EC 1.1.1.100
   H+ + NADPH + 3-oxo-cis-vacc-11-enoyl-[acyl-carrier protein] ⇌ NADP + (R)-3-hydroxy-cis-vacc-11-enoyl-[acyl-carrier protein]  (cytosol)
   Genes: NZ_CP083761_1_4432

70. 3-hydroxyacyl-[acyl-carrier-protein] dehydratase (n-C18:1), EC 4.2.1.59
   (R)-3-hydroxy-cis-vacc-11-enoyl-[acyl-carrier protein] → H2O + trans-3-cis-11-vacceoyl-[acyl-carrier protein]  (cytosol)
   Genes: NZ_CP083761_1_485

71. enoyl-[acyl-carrier-protein] reductase (NADH) (n-C18:1), EC 1.3.1.9
   H+ + NADH + trans-3-cis-11-vacceoyl-[acyl-carrier protein] ⇌ NAD + Octadecenoyl-ACP  (cytosol)
   Genes: NZ_CP083761_1_2732

72. beta-ketoacyl-ACP synthase (2), EC 2.3.1.180
   H+ + Acetyl-CoA + Malonyl-acyl-carrierprotein- → CO2 + CoA + Acetoacetyl-ACP  (cytosol)
   Genes: NZ_CP083761_1_5165

73. b-ketoacyl synthetase (Iso-C14:0), EC 2.3.1.179, 2.3.1.41
   12 H+ + 8 NADPH + 4 Malonyl-acyl-carrierprotein- + Iso-C6:0 ACP → 4 H2O + 4 CO2 + 8 NADP + 4 ACP + Iso-C14:0 ACP  (cytosol)
   Genes: NZ_CP083761_1_2784 or NZ_CP083761_1_3133 or NZ_CP083761_1_4205

74. b-ketoacyl synthetase (Iso-C15:0), EC 2.3.1.179, 2.3.1.41
   12 H+ + 8 NADPH + 4 Malonyl-acyl-carrierprotein- + Iso-C7:0 ACP → 4 H2O + 4 CO2 + 8 NADP + 4 ACP + iso-C15:0 ACP  (cytosol)
   Genes: NZ_CP083761_1_2784 or NZ_CP083761_1_3133 or NZ_CP083761_1_4205

75. b-ketoacyl synthetase (C15:0), EC 2.3.1.179, 2.3.1.41
   15 H+ + 10 NADPH + 5 Malonyl-acyl-carrierprotein- + Fatty Acid (n-C5:0 ACP) → 5 H2O + 5 CO2 + 10 NADP + 5 ACP + pentadecanoyl-ACP (n-C15:0ACP)  (cytosol)
   Genes: NZ_CP083761_1_2784 or NZ_CP083761_1_3133 or NZ_CP083761_1_4205

76. b-ketoacyl synthetase (Iso-C16:0), EC 2.3.1.179, 2.3.1.41
   15 H+ + 10 NADPH + 5 Malonyl-acyl-carrierprotein- + Iso-C6:0 ACP → 5 H2O + 5 CO2 + 10 NADP + 5 ACP + Iso-C16:0 ACP  (cytosol)
   Genes: NZ_CP083761_1_2784 or NZ_CP083761_1_3133 or NZ_CP083761_1_4205

77. b-ketoacyl synthetase (C17:0), EC 2.3.1.179, 2.3.1.41
   18 H+ + 12 NADPH + 6 Malonyl-acyl-carrierprotein- + Fatty Acid (n-C5:0 ACP) → 6 H2O + 6 CO2 + 12 NADP + 6 ACP + heptadecanoyl-ACP (n-C17:0ACP)  (cytosol)
   Genes: NZ_CP083761_1_2784 or NZ_CP083761_1_3133 or NZ_CP083761_1_4205

Genes: NZ_CP083761_1_2234, NZ_CP083761_1_2260, NZ_CP083761_1_2732, NZ_CP083761_1_3134, NZ_CP083761_1_3135, NZ_CP083761_1_5400, NZ_CP083762_1_683, NZ_CP083761_1_485, NZ_CP083761_1_4432, NZ_CP083761_1_2784, NZ_CP083761_1_3133, NZ_CP083761_1_4205, NZ_CP083761_1_5165